Pathway: Nucleotide metabolism - Luteibacter rhizovicinus DSM 16549
KEGG pathway lrz01232
Organism: Luteibacter rhizovicinus DSM 16549 (Prokaryotes > Bacteria > other Gammaproteobacteria > Luteibacter)
The steps and any description are KEGG's general ones. This genome's genes are matched to them by orthology.
Class: Pathway map

Deoxyribonucleotide biosynthesis, ADP/GDP/CDP/UDP => dATP/dGTP/dCTP/dUTP (module M00053, complete in this genome)
1) ADP => dADP. dADP + Thioredoxin disulfide + H2O <=> Thioredoxin + ADP (R02017, EC 1.17.4.1). Catalysed by ribonucleoside-diphosphate reductase alpha chain: BJI69_08985, BJI69_10345; ribonucleoside-diphosphate reductase beta chain: BJI69_08980.
2) dADP <=> dATP. ATP + dADP <=> ADP + dATP (R01137, EC 2.7.4.6). Catalysed by nucleoside-diphosphate kinase: BJI69_18785.
3) New starting compound: GDP => dGDP. dGDP + Thioredoxin disulfide + H2O <=> GDP + Thioredoxin (R02019, EC 1.17.4.1). Catalysed by ribonucleoside-diphosphate reductase alpha chain: BJI69_08985, BJI69_10345; ribonucleoside-diphosphate reductase beta chain: BJI69_08980.
4) dGDP <=> dGTP. ATP + dGDP <=> ADP + dGTP (R01857, EC 2.7.4.6). Catalysed by nucleoside-diphosphate kinase: BJI69_18785.
5) New starting compound: CDP => dCDP. dCDP + Thioredoxin disulfide + H2O <=> Thioredoxin + CDP (R02024, EC 1.17.4.1). Catalysed by ribonucleoside-diphosphate reductase alpha chain: BJI69_08985, BJI69_10345; ribonucleoside-diphosphate reductase beta chain: BJI69_08980.
6) dCDP <=> dCTP. ATP + dCDP <=> ADP + dCTP (R02326, EC 2.7.4.6). Catalysed by nucleoside-diphosphate kinase: BJI69_18785.
7) New starting compound: UDP <=> dUDP. dUDP + Thioredoxin disulfide + H2O <=> Thioredoxin + UDP (R02018, EC 1.17.4.1). Catalysed by ribonucleoside-diphosphate reductase alpha chain: BJI69_08985, BJI69_10345; ribonucleoside-diphosphate reductase beta chain: BJI69_08980.
8) dUDP <=> dUTP. ATP + dUDP <=> ADP + dUTP (R02331, EC 2.7.4.6). Catalysed by nucleoside-diphosphate kinase: BJI69_18785.

Pyrimidine deoxyribonucleotide biosynthesis, UDP => dTTP (module M00938, complete in this genome)
1) UDP <=> dUDP. Reaction R02018 (BJI69_08985, BJI69_10345, BJI69_08980), as in step 7 of module M00053.
2) dUDP <=> dUTP. Reaction R02331 (BJI69_18785), as in step 8 of module M00053.
3) dUTP => dUMP. dUTP + H2O <=> dUMP + Diphosphate (R02100, EC 3.6.1.23). Catalysed by dUTP diphosphatase: BJI69_08490.
4) dUMP => dTMP. dUMP + 5,10-Methylenetetrahydrofolate <=> Dihydrofolate + dTMP (R02101, EC 2.1.1.45). Catalysed by thymidylate synthase: BJI69_01535.
5) dTMP => dTDP. ATP + dTMP <=> ADP + dTDP (R02094, EC 2.7.4.9). Catalysed by dTMP kinase: BJI69_21420.
6) dTDP <=> dTTP. ATP + dTDP <=> ADP + dTTP (R02093, EC 2.7.4.6). Catalysed by nucleoside-diphosphate kinase: BJI69_18785.

Guanine ribonucleotide biosynthesis, IMP => GDP,GTP (module M00050, complete in this genome)
1) IMP => Xanthosine 5'-phosphate. IMP + NAD+ + H2O <=> Xanthosine 5'-phosphate + NADH + H+ (R01130, EC 1.1.1.205). Catalysed by IMP dehydrogenase: BJI69_18735.
2) Xanthosine 5'-phosphate => GMP. ATP + Xanthosine 5'-phosphate + Ammonia <=> AMP + Diphosphate + GMP (R01230, EC 6.3.5.2). Catalysed by GMP synthase (glutamine-hydrolysing): BJI69_08580, BJI69_18730. Alternatively: ATP + Xanthosine 5'-phosphate + L-Glutamine + H2O <=> AMP + Diphosphate + GMP + L-Glutamate (R01231, EC 6.3.5.2). Catalysed by GMP synthase (glutamine-hydrolysing): BJI69_08580, BJI69_18730.
3) GMP <=> GDP. ATP + GMP <=> ADP + GDP (R00332, EC 2.7.4.8). Catalysed by guanylate kinase: BJI69_09850.
4) GDP <=> GTP. ATP + GDP <=> ADP + GTP (R00330, EC 2.7.4.6). Catalysed by nucleoside-diphosphate kinase: BJI69_18785.

Pyrimidine ribonucleotide biosynthesis, UMP => UDP/UTP,CDP/CTP (module M00052, complete in this genome)
1) UMP <=> UDP. ATP + UMP <=> ADP + UDP (R00158, EC 2.7.4.22). Catalysed by uridylate kinase: BJI69_02265.
2) UDP <=> UTP. ATP + UDP <=> ADP + UTP (R00156, EC 2.7.4.6). Catalysed by nucleoside-diphosphate kinase: BJI69_18785.
3) UTP => CTP. ATP + UTP + Ammonia <=> ADP + Orthophosphate + CTP (R00571, EC 6.3.4.2). Catalysed by CTP synthase: BJI69_00205. Alternatively: ATP + UTP + L-Glutamine + H2O <=> ADP + Orthophosphate + CTP + L-Glutamate (R00573, EC 6.3.4.2). Catalysed by CTP synthase: BJI69_00205.
4) CTP <=> CDP. ATP + CDP <=> ADP + CTP (R00570, EC 2.7.4.6). Catalysed by nucleoside-diphosphate kinase: BJI69_18785.

Adenine ribonucleotide degradation, AMP => Urate (module M00958, complete in this genome)
1) AMP => IMP. Reaction R00181. No gene is listed for this step.
2) IMP => Inosine. IMP + H2O <=> Inosine + Orthophosphate (R01126, EC 3.1.3.5). Catalysed by 5'-nucleotidase: BJI69_01315; 5'-nucleotidase: BJI69_04215; 5'/3'-nucleotidase: BJI69_00155.
3) From the substrate of step 1: AMP => Adenosine. AMP + H2O <=> Adenosine + Orthophosphate (R00183, EC 3.1.3.5). Catalysed by 5'-nucleotidase: BJI69_01315; 5'-nucleotidase: BJI69_04215; 5'/3'-nucleotidase: BJI69_00155.
4) Adenosine => Inosine. Adenosine + H2O <=> Inosine + Ammonia (R01560, EC 3.5.4.4). Catalysed by purine-nucleoside/S-methyl-5'-thioadenosine phosphorylase / adenosine deaminase: BJI69_03385.
5) Inosine <=> Hypoxanthine. Inosine + Orthophosphate <=> Hypoxanthine + alpha-D-Ribose 1-phosphate (R01863, EC 2.4.2.1). Catalysed by purine-nucleoside/S-methyl-5'-thioadenosine phosphorylase / adenosine deaminase: BJI69_03385.
6) Hypoxanthine => Xanthine. Hypoxanthine + NAD+ + H2O <=> Xanthine + NADH + H+ (R01768, EC 1.17.1.4). Catalysed by xanthine dehydrogenase YagR molybdenum-binding subunit: BJI69_02375, BJI69_07050; xanthine dehydrogenase YagS FAD-binding subunit: BJI69_02370, BJI69_07055; xanthine dehydrogenase YagT iron-sulfur-binding subunit: BJI69_02365, BJI69_07060.
7) Xanthine => Urate. Xanthine + NAD+ + H2O <=> Urate + NADH + H+ (R02103, EC 1.17.1.4). Catalysed by xanthine dehydrogenase YagR molybdenum-binding subunit: BJI69_02375, BJI69_07050; xanthine dehydrogenase YagS FAD-binding subunit: BJI69_02370, BJI69_07055; xanthine dehydrogenase YagT iron-sulfur-binding subunit: BJI69_02365, BJI69_07060.

Adenine ribonucleotide biosynthesis, IMP => ADP,ATP (module M00049, complete in this genome)
1) IMP => N6-(1,2-Dicarboxyethyl)-AMP. GTP + IMP + L-Aspartate <=> GDP + Orthophosphate + N6-(1,2-Dicarboxyethyl)-AMP (R01135, EC 6.3.4.4). Catalysed by adenylosuccinate synthase: BJI69_00405.
2) N6-(1,2-Dicarboxyethyl)-AMP => AMP. N6-(1,2-Dicarboxyethyl)-AMP <=> Fumarate + AMP (R01083, EC 4.3.2.2). Catalysed by adenylosuccinate lyase: BJI69_21135.
3) AMP <=> ADP. ATP + AMP <=> 2 ADP (R00127, EC 2.7.4.3). Catalysed by adenylate kinase: BJI69_10030.
4) ADP <=> ATP. ATP + NDP <=> ADP + Nucleoside triphosphate (R00331, EC 2.7.4.6). Catalysed by nucleoside-diphosphate kinase: BJI69_18785.

Guanine ribonucleotide degradation, GMP => Urate (module M00959, partly present)
1) GMP => Guanosine. GMP + H2O <=> Guanosine + Orthophosphate (R01227, EC 3.1.3.5). Catalysed by 5'-nucleotidase: BJI69_01315; 5'-nucleotidase: BJI69_04215; 5'/3'-nucleotidase: BJI69_00155.
2) Guanosine <=> Guanine. Guanosine + Orthophosphate <=> Guanine + alpha-D-Ribose 1-phosphate (R02147, EC 2.4.2.1). Catalysed by purine-nucleoside/S-methyl-5'-thioadenosine phosphorylase / adenosine deaminase: BJI69_03385.
3) Guanine => Xanthine. Reaction R01676. No gene is listed for this step.
4) Xanthine => Urate. Reaction R02103 (BJI69_02375, BJI69_07050, BJI69_02370, BJI69_07055, BJI69_02365, BJI69_07060), as in step 7 of module M00958.

Further reactions
* AMP => Adenine. AMP + H2O <=> Adenine + D-Ribose 5-phosphate (R00182, EC 3.2.2.4). Catalysed by AMP nucleosidase: BJI69_05195; pyrimidine/purine-5'-nucleotide nucleosidase: BJI69_13205.
* Adenine <=> AMP. AMP + Diphosphate <=> Adenine + 5-Phospho-alpha-D-ribose 1-diphosphate (R00190, EC 2.4.2.7). Catalysed by adenine phosphoribosyltransferase: BJI69_03200.
* Hypoxanthine => IMP. IMP + Diphosphate <=> Hypoxanthine + 5-Phospho-alpha-D-ribose 1-diphosphate (R01132, EC 2.4.2.8). Catalysed by hypoxanthine phosphoribosyltransferase: BJI69_16205.
* dGMP => Deoxyguanosine. dGMP + H2O <=> Deoxyguanosine + Orthophosphate (R01968, EC 3.1.3.5). Catalysed by 5'-nucleotidase: BJI69_01315; 5'-nucleotidase: BJI69_04215; 5'/3'-nucleotidase: BJI69_00155.
* Guanine => GMP. GMP + Diphosphate <=> Guanine + 5-Phospho-alpha-D-ribose 1-diphosphate (R01229, EC 2.4.2.8). Catalysed by hypoxanthine phosphoribosyltransferase: BJI69_16205.
* dGMP <=> dGDP. ATP + dGMP <=> ADP + dGDP (R02090, EC 2.7.4.8). Catalysed by guanylate kinase: BJI69_09850.
* CMP => Cytosine. CMP + H2O <=> Cytosine + D-Ribose 5-phosphate (R00510, EC 3.2.2.10). Catalysed by pyrimidine/purine-5'-nucleotide nucleosidase: BJI69_13205.
* Cytosine => Uracil. Cytosine + H2O <=> Uracil + Ammonia (R00974, EC 3.5.4.1). Catalysed by cytosine/creatinine deaminase: BJI69_10005.
* Uracil => UMP. UMP + Diphosphate <=> Uracil + 5-Phospho-alpha-D-ribose 1-diphosphate (R00966, EC 2.4.2.9). Catalysed by uracil phosphoribosyltransferase: BJI69_13370.
* UMP => Uridine. UMP + H2O <=> Uridine + Orthophosphate (R00963, EC 3.1.3.5). Catalysed by 5'-nucleotidase: BJI69_01315; 5'-nucleotidase: BJI69_04215; 5'/3'-nucleotidase: BJI69_00155.
* UMP => Uracil. UMP + H2O <=> Uracil + D-Ribose 5-phosphate (R12955, EC 3.2.2.10). Catalysed by pyrimidine/purine-5'-nucleotide nucleosidase: BJI69_13205.
* CMP => Cytidine. CMP + H2O <=> Cytidine + Orthophosphate (R00511, EC 3.1.3.5). Catalysed by 5'-nucleotidase: BJI69_01315; 5'-nucleotidase: BJI69_04215; 5'/3'-nucleotidase: BJI69_00155.
* CMP <=> CDP. ATP + CMP <=> ADP + CDP (R00512, EC 2.7.4.25). Catalysed by CMP/dCMP kinase: BJI69_15625.
* dUMP => dUDP. ATP + dUMP <=> ADP + dUDP (R02098, EC 2.7.4.9). Catalysed by dTMP kinase: BJI69_21420.
* dUMP => Deoxyuridine. dUMP + H2O <=> Deoxyuridine + Orthophosphate (R02102, EC 3.1.3.5). Catalysed by 5'-nucleotidase: BJI69_01315; 5'-nucleotidase: BJI69_04215; 5'/3'-nucleotidase: BJI69_00155.
* Deoxyuridine => dUMP. ATP + Deoxyuridine <=> ADP + dUMP (R02099, EC 2.7.1.21). Catalysed by thymidine kinase: BJI69_05470.
* dCMP => Deoxycytidine. dCMP + H2O <=> Deoxycytidine + Orthophosphate (R01664, EC 3.1.3.5). Catalysed by 5'-nucleotidase: BJI69_01315; 5'-nucleotidase: BJI69_04215; 5'/3'-nucleotidase: BJI69_00155.
* dCMP <=> dCDP. ATP + dCMP <=> ADP + dCDP (R01665, EC 2.7.4.25). Catalysed by CMP/dCMP kinase: BJI69_15625.
* dCTP => dUTP. dCTP + H2O <=> dUTP + Ammonia (R02325, EC 3.5.4.13). Catalysed by dCTP deaminase: BJI69_15240, BJI69_19950, BJI69_19955.
* dTMP => Thymidine. dTMP + H2O <=> Thymidine + Orthophosphate (R01569, EC 3.1.3.5). Catalysed by 5'-nucleotidase: BJI69_01315; 5'-nucleotidase: BJI69_04215; 5'/3'-nucleotidase: BJI69_00155.
* Thymidine => dTMP. ATP + Thymidine <=> ADP + dTMP (R01567, EC 2.7.1.21). Catalysed by thymidine kinase: BJI69_05470.
* dTMP => Thymine. dTMP + H2O <=> Thymine + 2-Deoxy-D-ribose 1-phosphate (R12956, EC 3.2.2.10). Catalysed by pyrimidine/purine-5'-nucleotide nucleosidase: BJI69_13205.
* dTTP => dTMP. dTTP + H2O <=> dTMP + Diphosphate (R11323, EC 3.6.1.9, 3.6.1.-). Catalysed by nucleoside triphosphate diphosphatase: BJI69_02880; nucleoside triphosphate pyrophosphatase: BJI69_12525.
* Adenosine <=> AMP. ATP + Adenosine <=> ADP + AMP (R00185, EC 2.7.1.20). Catalysed by adenosine kinase: BJI69_10130.
* Adenosine <=> Adenine. Adenosine + Orthophosphate <=> Adenine + alpha-D-Ribose 1-phosphate (R01561, EC 2.4.2.1). Catalysed by purine-nucleoside/S-methyl-5'-thioadenosine phosphorylase / adenosine deaminase: BJI69_03385.
* Xanthine => Xanthosine 5'-phosphate. Xanthosine 5'-phosphate + Diphosphate <=> Xanthine + 5-Phospho-alpha-D-ribose 1-diphosphate (R02142, EC 2.4.2.8). Catalysed by hypoxanthine phosphoribosyltransferase: BJI69_16205.
* Xanthosine 5'-phosphate => Xanthosine. Xanthosine 5'-phosphate + H2O <=> Xanthosine + Orthophosphate (R02719, EC 3.1.3.5). Catalysed by 5'-nucleotidase: BJI69_01315; 5'-nucleotidase: BJI69_04215; 5'/3'-nucleotidase: BJI69_00155.
* ATP => AMP. ATP + H2O <=> AMP + Diphosphate (R00087, EC 3.6.1.9). Catalysed by nucleoside triphosphate diphosphatase: BJI69_02880.
* GTP => GMP. GTP + H2O <=> GMP + Diphosphate (R00426, EC 3.6.1.9). Catalysed by nucleoside triphosphate diphosphatase: BJI69_02880.
* UTP => UMP. UTP + H2O <=> UMP + Diphosphate (R00662, EC 3.6.1.9, 3.6.1.-). Catalysed by nucleoside triphosphate diphosphatase: BJI69_02880; nucleoside triphosphate pyrophosphatase: BJI69_12525.
* CTP => CMP. CTP + H2O <=> CMP + Diphosphate (R00515, EC 3.6.1.9, 3.6.1.-). Catalysed by nucleoside triphosphate diphosphatase: BJI69_02880; nucleoside triphosphate pyrophosphatase: BJI69_12525.
* XTP => Xanthosine 5'-phosphate. XTP + H2O <=> Xanthosine 5'-phosphate + Diphosphate (R02720, EC 3.6.1.66). Catalysed by XTP/dITP diphosphohydrolase: BJI69_09780.
* dIDP <=> dITP. ATP + dIDP <=> ADP + dITP (R03530, EC 2.7.4.6). Catalysed by nucleoside-diphosphate kinase: BJI69_18785.
* dITP => 2'-Deoxyinosine 5'-phosphate. dITP + H2O <=> 2'-Deoxyinosine 5'-phosphate + Diphosphate (R03531, EC 3.6.1.66). Catalysed by XTP/dITP diphosphohydrolase: BJI69_09780.
* 2'-Deoxyinosine 5'-phosphate => Deoxyinosine. 2'-Deoxyinosine 5'-phosphate + H2O <=> Deoxyinosine + Orthophosphate (R12958, EC 3.1.3.5). Catalysed by 5'-nucleotidase: BJI69_01315; 5'-nucleotidase: BJI69_04215; 5'/3'-nucleotidase: BJI69_00155.
* XTP => XDP. XTP + H2O <=> XDP + Orthophosphate (R12589, EC 3.6.1.73). Catalysed by inosine/xanthosine triphosphatase: BJI69_18610.
* ITP => IDP. ITP + H2O <=> IDP + Orthophosphate (R00719, EC 3.6.1.73). Catalysed by inosine/xanthosine triphosphatase: BJI69_18610.
* IDP <=> ITP. ATP + IDP <=> ADP + ITP (R00722, EC 2.7.4.6). Catalysed by nucleoside-diphosphate kinase: BJI69_18785.
* dAMP <=> dADP. ATP + dAMP <=> ADP + dADP (R01547, EC 2.7.4.3). Catalysed by adenylate kinase: BJI69_10030.
* dAMP => Deoxyadenosine. dAMP + H2O <=> Deoxyadenosine + Orthophosphate (R02088, EC 3.1.3.5). Catalysed by 5'-nucleotidase: BJI69_01315; 5'-nucleotidase: BJI69_04215; 5'/3'-nucleotidase: BJI69_00155.

Modules complete in this genome
* Adenine ribonucleotide biosynthesis, IMP => ADP,ATP (M00049)
* Guanine ribonucleotide biosynthesis, IMP => GDP,GTP (M00050)
* Pyrimidine ribonucleotide biosynthesis, UMP => UDP/UTP,CDP/CTP (M00052)
* Deoxyribonucleotide biosynthesis, ADP/GDP/CDP/UDP => dATP/dGTP/dCTP/dUTP (M00053)
* Pyrimidine deoxyribonucleotide biosynthesis, UDP => dTTP (M00938)
* Adenine ribonucleotide degradation, AMP => Urate (M00958)
